One subsystem of Skeletal Muscle ['T3(81403)'] (ACabbia/tissueModels-distance), a genome-scale metabolic model of an organism or community that the file does not name: 617 reactions and 148 genes (part 4 of 4).
The model file names no subsystems; reactions are grouped by the subsystem or pathway that their identifiers have in BiGG, VMH, KEGG or MetaCyc, so a group may be only a fragment of its pathway.

425. transport of L-OH-Proline by the apical IMINO amino acid transporters in kidney and intestine
   trans-4-hydroxy-L-proline [extracellular space] + chloride [extracellular space] + 2 sodium(1+) [extracellular space] → trans-4-hydroxy-L-proline [cytoplasm] + chloride [cytoplasm] + 2 sodium(1+) [cytoplasm]
   Genes: HGNC:29437 and HGNC:30927

426. Transport of trans-4-hydroxy-L-proline
   trans-4-hydroxy-L-proline [extracellular space] ⇌ trans-4-hydroxy-L-proline [mitochondrion]

427. hydrolysis of cholesterol ester by cholesterol esterase, EC 3.1.1.13
   H2O + cholesterol ester → fatty acid anion + cholesterol + H+  (extracellular space)
   Genes: HGNC:6617

428. RTOTAL transport
   fatty acid anion [extracellular space] ⇌ fatty acid anion [cytoplasm]

429. N1-Methylnicotinamide transport
   1-methylnicotinamide [cytoplasm] + ATP(4-) [cytoplasm] + H2O [cytoplasm] → 1-methylnicotinamide [extracellular space] + ADP(3-) [cytoplasm] + H+ [cytoplasm] + phosphate [cytoplasm]

430. 3,4-Dihydroxyphenylethyleneglycol transport (diffusion)
   3,4-dihydroxyphenylethyleneglycol [cytoplasm] ⇌ 3,4-dihydroxyphenylethyleneglycol [extracellular space]

431. 3,4-Dihydroxy-L-phenylalanine transport
   L-dopa [extracellular space] ⇌ L-dopa [cytoplasm]
   Genes: HGNC:17027

432. 3-amino-isobutyrate transport
   (S)-3-aminoisobutyric acid [cytoplasm] → (S)-3-aminoisobutyric acid [extracellular space]

433. 3MLDA extracellular transport via diffusion
   1-methyl-4-imidazoleacetic acid [cytoplasm] ⇌ 1-methyl-4-imidazoleacetic acid [extracellular space]

434. glucuronidated compound transport
   5alpha-Dihydrotestosterone glucuronide [cytoplasm] + ATP(4-) [cytoplasm] + H2O [cytoplasm] → 5alpha-Dihydrotestosterone glucuronide [extracellular space] + ADP(3-) [cytoplasm] + H+ [cytoplasm] + phosphate [cytoplasm]
   Genes: HGNC:51

435. 5 alpha dihydrotesterone transport
   17beta-hydroxy-5alpha-androstan-3-one [extracellular space] ⇌ 17beta-hydroxy-5alpha-androstan-3-one [cytoplasm]

436. acetaldehyde reversible transport
   acetaldehyde [extracellular space] ⇌ acetaldehyde [cytoplasm]

437. acetone transport via proton symport
   Acetone [extracellular space] + H+ [extracellular space] ⇌ Acetone [cytoplasm] + H+ [cytoplasm]
   Genes: HGNC:10922 or HGNC:10924 or HGNC:10928

438. blood group intracellular transport
   alpha-GalNAc-(1->3)-[alpha-Fuc-(1->2)]-beta-Gal-(1->3)-alpha-GalNAc-(1->3)-[alpha-Fuc-(1->2)]-beta-Gal-(1->4)-beta-GlcNAc-(1->3)-beta-Gal-(1->4)-beta-Glc-(1->1')-Cer [extracellular space] ⇌ alpha-GalNAc-(1->3)-[alpha-Fuc-(1->2)]-beta-Gal-(1->3)-alpha-GalNAc-(1->3)-[alpha-Fuc-(1->2)]-beta-Gal-(1->4)-beta-GlcNAc-(1->3)-beta-Gal-(1->4)-beta-Glc-(1->1')-Cer [cytoplasm]

439. blood group intracellular transport
   Type IIIAb [extracellular space] ⇌ Type IIIAb [cytoplasm]

440. adenine reversible transport, cytosol
   adenine [extracellular space] ⇌ adenine [cytoplasm]
   Genes: HGNC:11004

441. adenosine facilated transport in cytosol
   adenosine [extracellular space] ⇌ adenosine [cytoplasm]
   Genes: HGNC:11003 or HGNC:11004

442. ADPribose transport
   ADP-D-ribose(2-) [extracellular space] → ADP-D-ribose(2-) [cytoplasm]
   Genes: HGNC:1667

443. glucuronidated compound transport
   androsterone 3-glucosiduronic acid [cytoplasm] + ATP(4-) [cytoplasm] + H2O [cytoplasm] → ADP(3-) [cytoplasm] + androsterone 3-glucosiduronic acid [extracellular space] + H+ [cytoplasm] + phosphate [cytoplasm]
   Genes: HGNC:51

444. androsterone transport
   androsterone [extracellular space] ⇌ androsterone [cytoplasm]

445. L-arabinoase extracellular transport
   L-arabinose [extracellular space] ⇌ L-arabinose [cytoplasm]

446. Biotin reversible transport via proton symport
   biotinate [extracellular space] + H+ [extracellular space] ⇌ biotinate [cytoplasm] + H+ [cytoplasm]
   Genes: HGNC:10922

447. cAMP transport (ATP-dependent)
   ATP(4-) [cytoplasm] + 3',5'-cyclic AMP(1-) [cytoplasm] + H2O [cytoplasm] → ADP(3-) [cytoplasm] + 3',5'-cyclic AMP(1-) [extracellular space] + H+ [cytoplasm] + phosphate [cytoplasm]
   Genes: HGNC:14639 or HGNC:55 or HGNC:56

448. cGMP transport (ATP-dependent)
   3',5'-cyclic GMP(1-) [cytoplasm] + ATP(4-) [cytoplasm] + H2O [cytoplasm] → 3',5'-cyclic GMP(1-) [extracellular space] + ADP(3-) [cytoplasm] + H+ [cytoplasm] + phosphate [cytoplasm]
   Genes: HGNC:14639 or HGNC:55 or HGNC:56

449. Choline uniport
   choline [extracellular space] ⇌ choline [cytoplasm]
   Genes: HGNC:10966 or HGNC:10969

450. chloride transport via oxalate countertransport (2:1)
   2 chloride [extracellular space] + oxalate(2-) [cytoplasm] → 2 chloride [cytoplasm] + oxalate(2-) [extracellular space]
   Genes: HGNC:14472

451. fatty acid transport via diffusion
   (7Z,10Z,13Z,16Z,19Z)-docosapentaenoic acid [extracellular space] ⇌ (7Z,10Z,13Z,16Z,19Z)-docosapentaenoic acid [cytoplasm]

452. CO transporter via diffusion
   carbon monoxide [cytoplasm] ⇌ carbon monoxide [extracellular space]

453. crmp hs transport
   N-acylsphingosine 1-phosphate(2-) [cytoplasm] ⇌ N-acylsphingosine 1-phosphate(2-) [extracellular space]

454. cytosine transport via facilated diffusion
   cytosine [extracellular space] ⇌ cytosine [cytoplasm]
   Genes: HGNC:11004

455. Cyanide transport via diffusion (extracellular to cytosol)
   hydrogen cyanide [extracellular space] ⇌ hydrogen cyanide [cytoplasm]

456. cytidine facilated transport in cytosol
   cytidine [extracellular space] ⇌ cytidine [cytoplasm]
   Genes: HGNC:11003 or HGNC:11004

457. D-3-amino-isobutyrate transport
   (R)-3-aminoisobutyric acid [cytoplasm] → (R)-3-aminoisobutyric acid [extracellular space]

458. deoxyadenosine transport via diffusion
   2'-deoxyadenosine [extracellular space] ⇌ 2'-deoxyadenosine [cytoplasm]
   Genes: HGNC:11004

459. diacylglycerol transport
   diglyceride [extracellular space] ⇌ diglyceride [cytoplasm]

460. fatty acid transport via diffusion
   (4Z,7Z,10Z,13Z,16Z)-docosa-4,7,10,13,16-pentaenoic acid [extracellular space] ⇌ (4Z,7Z,10Z,13Z,16Z)-docosa-4,7,10,13,16-pentaenoic acid [cytoplasm]

461. deoxycytidine transport via diffusion
   2'-deoxycytidine [extracellular space] ⇌ 2'-deoxycytidine [cytoplasm]
   Genes: HGNC:11004

462. bile acid intracellular transport
   glycochenodeoxycholate [extracellular space] ⇌ glycochenodeoxycholate [cytoplasm]

463. deoyguanosine transport via diffusion
   2'-deoxyguanosine [extracellular space] ⇌ 2'-deoxyguanosine [cytoplasm]
   Genes: HGNC:11004

464. dehydroascorbate transport (uniport)
   dehydroascorbide(1-) [extracellular space] ⇌ dehydroascorbide(1-) [cytoplasm]
   Genes: HGNC:11005 or HGNC:11007 or HGNC:11009

465. deoxyinosine transport via diffusion
   2'-deoxyinosine [extracellular space] ⇌ 2'-deoxyinosine [cytoplasm]
   Genes: HGNC:11004

466. D-lactate transport via proton symport
   H+ [extracellular space] + (R)-lactate [extracellular space] ⇌ H+ [cytoplasm] + (R)-lactate [cytoplasm]
   Genes: HGNC:10922 or HGNC:10924 or HGNC:10928 or HGNC:16270

467. fatty acid transport via diffusion
   all-cis-icosa-8,11,14-trienoate [extracellular space] ⇌ all-cis-icosa-8,11,14-trienoate [cytoplasm]
   Genes: HGNC:10999

468. 2,6 dimethylheptanoyl carnitine transport
   2,6 dimethylheptanoyl carnitine [cytoplasm] ⇌ 2,6 dimethylheptanoyl carnitine [extracellular space]

469. deoxyribose transport via diffusion
   2-deoxy-D-ribose [extracellular space] ⇌ 2-deoxy-D-ribose [cytoplasm]

470. deoxyuridine transport via diffusion
   2'-deoxyuridine [extracellular space] ⇌ 2'-deoxyuridine [cytoplasm]
   Genes: HGNC:11004

471. fatty acid transport via diffusion
   icosatetraenoic acid [extracellular space] ⇌ icosatetraenoic acid [cytoplasm]

472. fatty acid transport via diffusion
   elaidate [extracellular space] ⇌ elaidate [cytoplasm]
   Genes: HGNC:10996

473. ethanol reversible transport
   ethanol [extracellular space] ⇌ ethanol [cytoplasm]

474. iron (II) transport
   iron(2+) [extracellular space] → iron(2+) [cytoplasm]

475. D-fructose transport in via uniport
   D-fructose [extracellular space] ⇌ D-fructose [cytoplasm]
   Genes: HGNC:11006 or HGNC:11010 or HGNC:13445 or HGNC:13812 or HGNC:14239

476. blood group intracellular transport
   Lea glycolipid [extracellular space] ⇌ Lea glycolipid [cytoplasm]

477. blood group intracellular transport
   alpha-Neu5Ac-(2->3)-beta-D-Gal (1->4)-[alpha-L-Fuc-(1->3)]-beta-D-GlcNAc-(1->3)-beta-D-Gal-(1->4)-beta-D-Glc-(1<->1')-Cer [extracellular space] ⇌ alpha-Neu5Ac-(2->3)-beta-D-Gal (1->4)-[alpha-L-Fuc-(1->3)]-beta-D-GlcNAc-(1->3)-beta-D-Gal-(1->4)-beta-D-Glc-(1<->1')-Cer [cytoplasm]

478. blood group intracellular transport
   alpha-L-Fuc-(1->2)-beta-D-Gal-(1->4)-[alpha-L-Fuc-(1->3)]-beta-D-GlcNAc-(1->3)-beta-D-Gal-(1->4)-beta-D-Glc-(1->1')-Cer [extracellular space] ⇌ alpha-L-Fuc-(1->2)-beta-D-Gal-(1->4)-[alpha-L-Fuc-(1->3)]-beta-D-GlcNAc-(1->3)-beta-D-Gal-(1->4)-beta-D-Glc-(1->1')-Cer [cytoplasm]

479. blood group intracellular transport
   Leb glycolipid [extracellular space] ⇌ Leb glycolipid [cytoplasm]

480. blood group intracellular transport
   Lacto-N-fucopentaosyl III ceramide [extracellular space] ⇌ Lacto-N-fucopentaosyl III ceramide [cytoplasm]

481. fucgalgbside hs transport
   fucosyl galactosylgloboside [cytoplasm] ⇌ fucosyl galactosylgloboside [extracellular space]

482. blood group intracellular transport
   (Gal)4 (Glc)1 (GlcNAc)2 (LFuc)1 (Cer)1 [extracellular space] ⇌ (Gal)4 (Glc)1 (GlcNAc)2 (LFuc)1 (Cer)1 [cytoplasm]

483. blood group intracellular transport
   alpha-D-Gal-(1->3)-beta-D-Gal-(1->4)-[alpha-L-Fuc-(1->3)]-beta-D-GlcNAc-(1->3)-[alpha-D-Gal-(1->3)-beta-D-Gal-(1->4)-[alpha-L-Fuc-(1->3)]-beta-D-GlcNAc-(1->6)]-beta-D-Gal-(1->4)-beta-D-GlcNAc-(1->3)-beta-D-Gal-(1->4)-beta-D-Glc-(1<->1')-Cer [extracellular space] ⇌ alpha-D-Gal-(1->3)-beta-D-Gal-(1->4)-[alpha-L-Fuc-(1->3)]-beta-D-GlcNAc-(1->3)-[alpha-D-Gal-(1->3)-beta-D-Gal-(1->4)-[alpha-L-Fuc-(1->3)]-beta-D-GlcNAc-(1->6)]-beta-D-Gal-(1->4)-beta-D-GlcNAc-(1->3)-beta-D-Gal-(1->4)-beta-D-Glc-(1<->1')-Cer [cytoplasm]

484. glucosamine transport (uniport)
   D-glucosamine [extracellular space] ⇌ D-glucosamine [cytoplasm]
   Genes: HGNC:11005 or HGNC:11006 or HGNC:11009

485. glucose transport via membrane vesicle
   D-glucopyranose [endoplasmic reticulum] → D-glucopyranose [extracellular space]

486. L-glycerate export
   glycerate [cytoplasm] → glycerate [extracellular space]

487. guanosine facilated transport in cytosol
   guanosine [extracellular space] ⇌ guanosine [cytoplasm]
   Genes: HGNC:11003 or HGNC:11004

488. gt1a hs transport
   alpha-Neu5Ac-(2->8)-alpha-Neu5Ac-(2->3)-beta-Gal-(1->3)-beta-GalNAc-(1->4)-[alpha-Neu5Ac-(2->3)]-beta-Gal-(1->4)-beta-Glc-(1<->1')-Cer [cytoplasm] ⇌ alpha-Neu5Ac-(2->8)-alpha-Neu5Ac-(2->3)-beta-Gal-(1->3)-beta-GalNAc-(1->4)-[alpha-Neu5Ac-(2->3)]-beta-Gal-(1->4)-beta-Glc-(1<->1')-Cer [extracellular space]

489. Guanine transport
   guanine [extracellular space] ⇌ guanine [cytoplasm]
   Genes: HGNC:11004

490. hydrogen peroxide transport via diffusion
   hydrogen peroxide [extracellular space] ⇌ hydrogen peroxide [cytoplasm]

491. H2O transport via diffusion
   H2O [extracellular space] ⇌ H2O [cytoplasm]
   Genes: HGNC:633 or HGNC:634 or HGNC:637 or HGNC:638 or HGNC:642 or HGNC:7103

492. fatty acid transport via diffusion
   cerotate [extracellular space] ⇌ cerotate [cytoplasm]

493. hydroxyphenylacetate transport via diffusion
   4-hydroxyphenylacetate [cytoplasm] ⇌ 4-hydroxyphenylacetate [extracellular space]

494. fatty acid transport via diffusion
   margarate [extracellular space] ⇌ margarate [cytoplasm]

495. Hypoxanthine transport
   hypoxanthine [extracellular space] ⇌ hypoxanthine [cytoplasm]
   Genes: HGNC:11004

496. Inosine transport (diffusion)
   inosine [extracellular space] ⇌ inosine [cytoplasm]
   Genes: HGNC:11003 or HGNC:11004

497. keratan sulfate II (core2) transport, golgi to extracellular
   keratan sulfate II (core 2-linked) [Golgi apparatus] → keratan sulfate II (core 2-linked) [extracellular space]

498. keratan sulfate II (core4) transport, golgi to extracellular
   keratan sulfate II (core 4-linked) [Golgi apparatus] → keratan sulfate II (core 4-linked) [extracellular space]

499. keratan sulfate I transport, golgi to extracellular
   keratan sulfate I [Golgi apparatus] → keratan sulfate I [extracellular space]

500. Linoleic acid (n-C18:2) transport in via diffusion
   linoleate [extracellular space] ⇌ linoleate [cytoplasm]
   Genes: HGNC:10999

501. fatty acid transport via diffusion
   alpha-linolenate [extracellular space] ⇌ alpha-linolenate [cytoplasm]
   Genes: HGNC:10999

502. fatty acid transport via diffusion
   gamma-linolenate [extracellular space] ⇌ gamma-linolenate [cytoplasm]
   Genes: HGNC:10999

503. lysophosphatidylcholine transport
   1-lysophosphatidylcholine [extracellular space] ⇌ 1-lysophosphatidylcholine [cytoplasm]

504. monoacylglycerol 2 transport
   monoglyceride [extracellular space] ⇌ monoglyceride [cytoplasm]

505. metanephrine secretion via secretory vesicle (ATP driven)
   ATP(4-) [cytoplasm] + H2O [cytoplasm] + L-Metanephrine [cytoplasm] → ADP(3-) [cytoplasm] + H+ [cytoplasm] + L-Metanephrine [extracellular space] + phosphate [cytoplasm]

506. n2m2nmasn transport, Golgi to extracellular
   N-Acetyl-beta-D-glucosaminyl-1,2-alpha-D-mannosyl-1,3-(N-acetyl-beta-D-glucosaminyl-1,2-alpha-D-mannosyl-1,6)-(N-acetyl-beta-D-glucosaminyl-1,4)-beta-D-mannosyl-1,4-N-acetyl-beta-D-glucosaminyl-R [Golgi apparatus] → N-Acetyl-beta-D-glucosaminyl-1,2-alpha-D-mannosyl-1,3-(N-acetyl-beta-D-glucosaminyl-1,2-alpha-D-mannosyl-1,6)-(N-acetyl-beta-D-glucosaminyl-1,4)-beta-D-mannosyl-1,4-N-acetyl-beta-D-glucosaminyl-R [extracellular space]

507. ammonia transport via proton antiport
   H+ [extracellular space] + ammonium [cytoplasm] ⇌ H+ [cytoplasm] + ammonium [extracellular space]
   Genes: HGNC:10006 or HGNC:14572

508. superoxide anion transport via diffusion (extracellular)
   superoxide [cytoplasm] ⇌ superoxide [extracellular space]

509. o2 transport (diffusion)
   dioxygen [extracellular space] ⇌ dioxygen [cytoplasm]

510. Octanoate transport via diffusion
   octanoate [extracellular space] ⇌ octanoate [cytoplasm]

511. phosphatidylethanolamine flippase
   ATP(4-) [cytoplasm] + H2O [cytoplasm] + phosphatidylethanolamine [extracellular space] → ADP(3-) [cytoplasm] + H+ [cytoplasm] + phosphatidylethanolamine [cytoplasm] + phosphate [cytoplasm]
   Genes: HGNC:13531 or HGNC:13542 or HGNC:45

512. phosphatidylethanolamine transport
   phosphatidylethanolamine [extracellular space] ⇌ phosphatidylethanolamine [cytoplasm]

513. phosphatidylglycerol transport
   phosphatidylglycerol(1-) [extracellular space] ⇌ phosphatidylglycerol(1-) [cytoplasm]

514. PHEACGLN extracellular transport via diffusion
   N(2)-phenylacetyl-L-glutaminate [cytoplasm] ⇌ N(2)-phenylacetyl-L-glutaminate [extracellular space]

515. fatty acid transport via diffusion
   phytanate [extracellular space] ⇌ phytanate [cytoplasm]

516. phosphatidylserine flippase
   ATP(4-) [cytoplasm] + H2O [cytoplasm] + phosphatidyl-L-serine(1-) [extracellular space] → ADP(3-) [cytoplasm] + H+ [cytoplasm] + phosphate [cytoplasm] + phosphatidyl-L-serine(1-) [cytoplasm]
   Genes: HGNC:13531 or HGNC:13542

517. phosphatidylserine transport
   phosphatidyl-L-serine(1-) [extracellular space] ⇌ phosphatidyl-L-serine(1-) [cytoplasm]

518. fatty acid transport via diffusion
   pentadecanoic acid [extracellular space] ⇌ pentadecanoic acid [cytoplasm]

519. pyridoxamine transport via diffusion
   pyridoxaminium(1+) [extracellular space] ⇌ pyridoxaminium(1+) [cytoplasm]

520. pyridoxine transport via diffusion
   pyridoxine [extracellular space] ⇌ pyridoxine [cytoplasm]

521. Pyridoxal transport
   pyridoxal [extracellular space] ⇌ pyridoxal [cytoplasm]

522. pyruvate reversible transport via proton symport
   H+ [extracellular space] + pyruvate [extracellular space] ⇌ H+ [cytoplasm] + pyruvate [cytoplasm]
   Genes: HGNC:10922 or HGNC:10924 or HGNC:10928

523. Major Facilitator(MFS) TCDB:2.A.1.13.1
   acetoacetate [cytoplasm] + pyruvate [extracellular space] ⇌ acetoacetate [extracellular space] + pyruvate [cytoplasm]
   Genes: HGNC:10922

524. acetoacetate transport via proton symport
   acetoacetate [extracellular space] + H+ [extracellular space] ⇌ acetoacetate [cytoplasm] + H+ [cytoplasm]
   Genes: HGNC:10922 or HGNC:10928

525. Major Facilitator(MFS) TCDB:2.A.1.13.1
   acetate [extracellular space] + acetoacetate [cytoplasm] ⇌ acetate [cytoplasm] + acetoacetate [extracellular space]
   Genes: HGNC:10922

526. Major Facilitator(MFS) TCDB:2.A.1.13.1
   2-hydroxybutyric acid [cytoplasm] + acetate [extracellular space] ⇌ 2-hydroxybutyric acid [extracellular space] + acetate [cytoplasm]
   Genes: HGNC:10922

527. 2-hydroxybutyrate cotransport with proton
   2-hydroxybutyric acid [extracellular space] + H+ [extracellular space] ⇌ 2-hydroxybutyric acid [cytoplasm] + H+ [cytoplasm]
   Genes: HGNC:10922 or HGNC:10924 or HGNC:10928

528. Major Facilitator(MFS) TCDB:2.A.1.13.1
   2-hydroxybutyric acid [extracellular space] + acetoacetate [cytoplasm] ⇌ 2-hydroxybutyric acid [cytoplasm] + acetoacetate [extracellular space]
   Genes: HGNC:10922

529. Major Facilitator(MFS) TCDB:2.A.1.13.1
   2-hydroxybutyric acid [cytoplasm] + pyruvate [extracellular space] ⇌ 2-hydroxybutyric acid [extracellular space] + pyruvate [cytoplasm]
   Genes: HGNC:10922

530. Major Facilitator(MFS) TCDB:2.A.1.13.1
   2-hydroxybutyric acid [cytoplasm] + formate [extracellular space] ⇌ 2-hydroxybutyric acid [extracellular space] + formate [cytoplasm]
   Genes: HGNC:10922

531. Major Facilitator(MFS) TCDB:2.A.1.13.1
   2-hydroxybutyric acid [cytoplasm] + propionate [extracellular space] ⇌ 2-hydroxybutyric acid [extracellular space] + propionate [cytoplasm]
   Genes: HGNC:10922

532. Major Facilitator(MFS) TCDB:2.A.1.13.1
   2-hydroxybutyric acid [cytoplasm] + (S)-lactate [extracellular space] ⇌ 2-hydroxybutyric acid [extracellular space] + (S)-lactate [cytoplasm]
   Genes: HGNC:10922

533. Major Facilitator(MFS) TCDB:2.A.1.13.1
   2-hydroxybutyric acid [cytoplasm] + butyrate [extracellular space] ⇌ 2-hydroxybutyric acid [extracellular space] + butyrate [cytoplasm]
   Genes: HGNC:10922

534. Major Facilitator(MFS) TCDB:2.A.1.13.1
   2-hydroxybutyric acid [cytoplasm] + (R)-3-hydroxybutyrate [extracellular space] ⇌ 2-hydroxybutyric acid [extracellular space] + (R)-3-hydroxybutyrate [cytoplasm]
   Genes: HGNC:10922

535. Major Facilitator(MFS) TCDB:2.A.1.13.1
   (R)-3-hydroxybutyrate [cytoplasm] + pyruvate [extracellular space] ⇌ (R)-3-hydroxybutyrate [extracellular space] + pyruvate [cytoplasm]
   Genes: HGNC:10922

536. Major Facilitator(MFS) TCDB:2.A.1.13.1
   acetate [extracellular space] + (R)-3-hydroxybutyrate [cytoplasm] ⇌ acetate [cytoplasm] + (R)-3-hydroxybutyrate [extracellular space]
   Genes: HGNC:10922

537. Major Facilitator(MFS) TCDB:2.A.1.13.1
   acetate [cytoplasm] + pyruvate [extracellular space] ⇌ acetate [extracellular space] + pyruvate [cytoplasm]
   Genes: HGNC:10922

538. Major Facilitator(MFS) TCDB:2.A.1.13.1
   acetate [extracellular space] + formate [cytoplasm] ⇌ acetate [cytoplasm] + formate [extracellular space]
   Genes: HGNC:10922

539. Major Facilitator(MFS) TCDB:2.A.1.13.1
   acetate [extracellular space] + propionate [cytoplasm] ⇌ acetate [cytoplasm] + propionate [extracellular space]
   Genes: HGNC:10922

540. Major Facilitator(MFS) TCDB:2.A.1.13.1
   acetate [extracellular space] + (S)-lactate [cytoplasm] ⇌ acetate [cytoplasm] + (S)-lactate [extracellular space]
   Genes: HGNC:10922

541. Major Facilitator(MFS) TCDB:2.A.1.13.1
   acetate [extracellular space] + butyrate [cytoplasm] ⇌ acetate [cytoplasm] + butyrate [extracellular space]
   Genes: HGNC:10922

542. Butyrate transport via proton symport, reversible
   butyrate [extracellular space] + H+ [extracellular space] ⇌ butyrate [cytoplasm] + H+ [cytoplasm]
   Genes: HGNC:10922

543. Major Facilitator(MFS) TCDB:2.A.1.13.1
   butyrate [cytoplasm] + pyruvate [extracellular space] ⇌ butyrate [extracellular space] + pyruvate [cytoplasm]
   Genes: HGNC:10922

544. Major Facilitator(MFS) TCDB:2.A.1.13.1
   butyrate [cytoplasm] + formate [extracellular space] ⇌ butyrate [extracellular space] + formate [cytoplasm]
   Genes: HGNC:10922

545. Major Facilitator(MFS) TCDB:2.A.1.13.1
   butyrate [cytoplasm] + propionate [extracellular space] ⇌ butyrate [extracellular space] + propionate [cytoplasm]
   Genes: HGNC:10922

546. Major Facilitator(MFS) TCDB:2.A.1.13.1
   acetoacetate [extracellular space] + butyrate [cytoplasm] ⇌ acetoacetate [cytoplasm] + butyrate [extracellular space]
   Genes: HGNC:10922

547. Major Facilitator(MFS) TCDB:2.A.1.13.1
   acetoacetate [cytoplasm] + formate [extracellular space] ⇌ acetoacetate [extracellular space] + formate [cytoplasm]
   Genes: HGNC:10922

548. Major Facilitator(MFS) TCDB:2.A.1.13.1
   acetoacetate [cytoplasm] + propionate [extracellular space] ⇌ acetoacetate [extracellular space] + propionate [cytoplasm]
   Genes: HGNC:10922

549. Major Facilitator(MFS) TCDB:2.A.1.13.1
   acetoacetate [cytoplasm] + (S)-lactate [extracellular space] ⇌ acetoacetate [extracellular space] + (S)-lactate [cytoplasm]
   Genes: HGNC:10922

550. Major Facilitator(MFS) TCDB:2.A.1.13.1
   acetoacetate [extracellular space] + (R)-3-hydroxybutyrate [cytoplasm] ⇌ acetoacetate [cytoplasm] + (R)-3-hydroxybutyrate [extracellular space]
   Genes: HGNC:10922

551. Major Facilitator(MFS) TCDB:2.A.1.13.1
   (R)-3-hydroxybutyrate [cytoplasm] + formate [extracellular space] ⇌ (R)-3-hydroxybutyrate [extracellular space] + formate [cytoplasm]
   Genes: HGNC:10922

552. Major Facilitator(MFS) TCDB:2.A.1.13.1
   (R)-3-hydroxybutyrate [cytoplasm] + propionate [extracellular space] ⇌ (R)-3-hydroxybutyrate [extracellular space] + propionate [cytoplasm]
   Genes: HGNC:10922

553. Major Facilitator(MFS) TCDB:2.A.1.13.1
   (R)-3-hydroxybutyrate [cytoplasm] + (S)-lactate [extracellular space] ⇌ (R)-3-hydroxybutyrate [extracellular space] + (S)-lactate [cytoplasm]
   Genes: HGNC:10922

554. Major Facilitator(MFS) TCDB:2.A.1.13.1
   (R)-3-hydroxybutyrate [cytoplasm] + butyrate [extracellular space] ⇌ (R)-3-hydroxybutyrate [extracellular space] + butyrate [cytoplasm]
   Genes: HGNC:10922

555. Major Facilitator(MFS) TCDB:2.A.1.13.1
   butyrate [cytoplasm] + (S)-lactate [extracellular space] ⇌ butyrate [extracellular space] + (S)-lactate [cytoplasm]
   Genes: HGNC:10922

556. L-lactate reversible transport via proton symport
   H+ [extracellular space] + (S)-lactate [extracellular space] ⇌ H+ [cytoplasm] + (S)-lactate [cytoplasm]
   Genes: HGNC:10922 or HGNC:10924 or HGNC:10928 or HGNC:16270

557. Major Facilitator(MFS) TCDB:2.A.1.13.1
   (S)-lactate [cytoplasm] + pyruvate [extracellular space] ⇌ (S)-lactate [extracellular space] + pyruvate [cytoplasm]
   Genes: HGNC:10922

558. Major Facilitator(MFS) TCDB:2.A.1.13.1
   formate [extracellular space] + (S)-lactate [cytoplasm] ⇌ formate [cytoplasm] + (S)-lactate [extracellular space]
   Genes: HGNC:10922

559. Major Facilitator(MFS) TCDB:2.A.1.13.1
   formate [cytoplasm] + pyruvate [extracellular space] ⇌ formate [extracellular space] + pyruvate [cytoplasm]
   Genes: HGNC:10922

560. Major Facilitator(MFS) TCDB:2.A.1.13.1
   formate [extracellular space] + propionate [cytoplasm] ⇌ formate [cytoplasm] + propionate [extracellular space]
   Genes: HGNC:10922

561. Major Facilitator(MFS) TCDB:2.A.1.13.1
   propionate [cytoplasm] + pyruvate [extracellular space] ⇌ propionate [extracellular space] + pyruvate [cytoplasm]
   Genes: HGNC:10922

562. Major Facilitator(MFS) TCDB:2.A.1.13.1
   (S)-lactate [cytoplasm] + propionate [extracellular space] ⇌ (S)-lactate [extracellular space] + propionate [cytoplasm]
   Genes: HGNC:10922

563. ribose transport via diffusion
   D-ribose [extracellular space] ⇌ D-ribose [cytoplasm]

564. ribose transport in via proton symporter
   H+ [extracellular space] + D-ribose [extracellular space] → H+ [cytoplasm] + D-ribose [cytoplasm]

565. s2l2fn2m2masn transport, Golgi to extracellular
   PA6 [Golgi apparatus] → PA6 [extracellular space]

566. sph1p transport
   sphinganine 1-phosphate(1-) [cytoplasm] ⇌ sphinganine 1-phosphate(1-) [extracellular space]

567. sphingosine-1-phosphate transport
   sphingosine 1-phosphate(1-) [cytoplasm] ⇌ sphingosine 1-phosphate(1-) [extracellular space]

568. fatty acid transport via diffusion
   all-cis-octadeca-6,9,12,15-tetraenoic acid [extracellular space] ⇌ all-cis-octadeca-6,9,12,15-tetraenoic acid [cytoplasm]

569. Thiocyanate transport via diffusion (cytosol to extracellular)
   thiocyanate [cytoplasm] → thiocyanate [extracellular space]

570. fatty acid transport via diffusion
   (6Z,9Z,12Z,15Z,18Z,21Z)-tetracosahexaenoate [extracellular space] ⇌ (6Z,9Z,12Z,15Z,18Z,21Z)-tetracosahexaenoate [cytoplasm]

571. fatty acid transport via diffusion
   (6Z,9Z,12Z,15Z,18Z)-tetracosapentaenoate [extracellular space] ⇌ (6Z,9Z,12Z,15Z,18Z)-tetracosapentaenoate [cytoplasm]

572. Thiamine transport in via proton  antiport
   H+ [cytoplasm] + thiamine(1+) [extracellular space] ⇌ H+ [extracellular space] + thiamine(1+) [cytoplasm]
   Genes: HGNC:10938 or HGNC:16266

573. thymd transport
   thymidine [extracellular space] → thymidine [cytoplasm]
   Genes: HGNC:11003 or HGNC:11004

574. thymidine transport in via proton symport reversible
   H+ [extracellular space] + thymidine [extracellular space] ⇌ H+ [cytoplasm] + thymidine [cytoplasm]
   Genes: HGNC:16484

575. thymine reversible transport via facilated diffusion
   thymine [extracellular space] ⇌ thymine [cytoplasm]
   Genes: HGNC:11004

576. fatty acid transport via diffusion
   all-cis-5,8,11,14,17-icosapentaenoate [extracellular space] ⇌ all-cis-5,8,11,14,17-icosapentaenoate [cytoplasm]

577. glucuronidated compound transport
   ATP(4-) [cytoplasm] + H2O [cytoplasm] + testosterone 17-glucosiduronic acid [cytoplasm] → ADP(3-) [cytoplasm] + H+ [cytoplasm] + phosphate [cytoplasm] + testosterone 17-glucosiduronic acid [extracellular space]
   Genes: HGNC:51

578. Testosterone transport
   testosterone [extracellular space] ⇌ testosterone [cytoplasm]

579. tetradecanoate (transport)
   myristate [extracellular space] ⇌ myristate [cytoplasm]
   Genes: HGNC:10996

580. uracil transport via facilated diffusion
   uracil [extracellular space] ⇌ uracil [cytoplasm]
   Genes: HGNC:11004

581. Urea transport via facilitate diffusion
   Urea [extracellular space] ⇌ Urea [cytoplasm]
   Genes: HGNC:10918 or HGNC:10919 or HGNC:11036 or HGNC:11040

582. urea, water cotransport
   H2O [extracellular space] + Urea [extracellular space] ⇌ H2O [cytoplasm] + Urea [cytoplasm]
   Genes: HGNC:11036

583. uridine facilated transport in cytosol
   uridine [extracellular space] ⇌ uridine [cytoplasm]
   Genes: HGNC:11003 or HGNC:11004

584. fatty acid transport via diffusion
   trans-vaccenate [extracellular space] ⇌ trans-vaccenate [cytoplasm]

585. Vitamin D3 release
   calciol [cytoplasm] → calciol [extracellular space]

586. xenobiotic transport
   16-hydroxypalmitate [extracellular space] ⇌ 16-hydroxypalmitate [cytoplasm]

587. 27 trihydroxy cholesterol transport
   7alpha,26-dihydroxycholesterol [cytoplasm] ⇌ 7alpha,26-dihydroxycholesterol [extracellular space]

588. Xylitol transport via passive diffusion
   xylitol [extracellular space] ⇌ xylitol [cytoplasm]

589. Diffusion
   pyridoxal 5'-phosphate(2-) [extracellular space] ⇌ pyridoxal 5'-phosphate(2-) [cytoplasm]

590. Facilitated diffusion
   UTP(4-) [cytoplasm] ⇌ UTP(4-) [extracellular space]

591. ATP-binding Cassette (ABC) TCDB:3.A.1.204.5
   ATP(4-) [endoplasmic reticulum] + cholesterol [endoplasmic reticulum] + H2O [endoplasmic reticulum] → ADP(3-) [endoplasmic reticulum] + cholesterol [extracellular space] + H+ [endoplasmic reticulum] + phosphate [endoplasmic reticulum]
   Genes: HGNC:13886 and HGNC:13887

592. ATP Exporter (ATP-E) TCDB:9.A.6.1.1
   ATP(4-) [cytoplasm] ⇌ ATP(4-) [extracellular space]

593. Free diffusion
   formaldehyde [extracellular space] ⇌ formaldehyde [cytoplasm]

594. ATP-binding Cassette (ABC) TCDB:3.A.1.208.15
   ATP(4-) [cytoplasm] + glutathionate(1-) [cytoplasm] + H2O [cytoplasm] → ADP(3-) [cytoplasm] + glutathionate(1-) [extracellular space] + H+ [cytoplasm] + phosphate [cytoplasm]
   Genes: HGNC:56

595. Major Facilitator(MFS) TCDB:2.A.1.19.1
   acetylcholine [extracellular space] ⇌ acetylcholine [cytoplasm]
   Genes: HGNC:10963

596. Proposed Fatty Acid Transporter (FAT) TCDB:4.C.1.1.5
   dodecanoate [extracellular space] → dodecanoate [cytoplasm]

597. uptake of linoleic acid by the enterocytes
   ATP(4-) [cytoplasm] + coenzyme A(4-) [cytoplasm] + linoleate [extracellular space] → AMP(2-) [cytoplasm] + linoleoyl-CoA [cytoplasm] + diphosphate(3-) [cytoplasm]

598. Transport of Nicotinate
   H+ [extracellular space] + nicotinic acid [extracellular space] → H+ [cytoplasm] + nicotinic acid [cytoplasm]
   Genes: HGNC:8494

599. Transport of q10
   coenzyme Q10 [extracellular space] ⇌ coenzyme Q10 [cytoplasm]

600. uptake of food iron by DMT1 transporter
   iron(2+) [extracellular space] + H+ [extracellular space] → iron(2+) [cytoplasm] + H+ [cytoplasm]
   Genes: HGNC:10908

601. transport of ubiquinol into lymph
   ubiquinol-10 [cytoplasm] ⇌ ubiquinol-10 [extracellular space]

602. Exit of sulfocysteine into extra-cellular space
   S-sulfo-L-cysteine [cytoplasm] ⇌ S-sulfo-L-cysteine [extracellular space]

603. Transport of 4-methyl-2-oxopentanoate
   4-methyl-2-oxopentanoate [extracellular space] ⇌ 4-methyl-2-oxopentanoate [cytoplasm]

604. Transport of 5-S-methyl-5-thioadenosine
   5'-S-methyl-5'-thioadenosine [extracellular space] ⇌ 5'-S-methyl-5'-thioadenosine [cytoplasm]

605. Transport of S-adenosyl-L-homocysteine
   S-adenosyl-L-homocysteine [extracellular space] ⇌ S-adenosyl-L-homocysteine [cytoplasm]

606. arachidonate (n-C18:1) transport by FATP
   arachidonate [extracellular space] + ATP(4-) [cytoplasm] + coenzyme A(4-) [cytoplasm] → AMP(2-) [cytoplasm] + arachidonoyl-CoA(4-) [cytoplasm] + diphosphate(3-) [cytoplasm]
   Genes: HGNC:10995 or HGNC:10998

607. 17beta-estradiol 3-glucosiduronic acid transport by ABCA8
   ATP(4-) [cytoplasm] + 17beta-estradiol 3-glucosiduronic acid [extracellular space] + H2O [cytoplasm] → ADP(3-) [cytoplasm] + 17beta-estradiol 3-glucosiduronic acid [cytoplasm] + H+ [cytoplasm] + phosphate [cytoplasm]
   Genes: HGNC:38

608. estrone-sulphate transport by ABCA8
   ATP(4-) [cytoplasm] + estrone 3-sulfate(1-) [extracellular space] + H2O [cytoplasm] → ADP(3-) [cytoplasm] + estrone 3-sulfate(1-) [cytoplasm] + H+ [cytoplasm] + phosphate [cytoplasm]
   Genes: HGNC:38

609. water and glycerol transport by AQP
   glycerol [extracellular space] + H2O [extracellular space] ⇌ glycerol [cytoplasm] + H2O [cytoplasm]
   Genes: HGNC:16029 or HGNC:636 or HGNC:640 or HGNC:643

610. leukotriene transport by ABCA8
   ATP(4-) [cytoplasm] + H2O [cytoplasm] + leukotriene C4(2-) [extracellular space] → ADP(3-) [cytoplasm] + H+ [cytoplasm] + leukotriene C4(2-) [cytoplasm] + phosphate [cytoplasm]
   Genes: HGNC:38

611. bile acid transport by ABCA8
   ATP(4-) [cytoplasm] + H2O [cytoplasm] + taurocholate [extracellular space] → ADP(3-) [cytoplasm] + H+ [cytoplasm] + phosphate [cytoplasm] + taurocholate [cytoplasm]
   Genes: HGNC:38

612. folate transport via anion exchange
   folic acid [extracellular space] + H2O [cytoplasm] ⇌ folic acid [cytoplasm] + H2O [extracellular space]
   Genes: HGNC:10937

613. folate transport by ABCA11
   ATP(4-) [cytoplasm] + folic acid [cytoplasm] + H2O [cytoplasm] → ADP(3-) [cytoplasm] + folic acid [extracellular space] + H+ [cytoplasm] + phosphate [cytoplasm]
   Genes: HGNC:14639 or HGNC:45 or HGNC:51 or HGNC:53 or HGNC:55 or HGNC:56 or HGNC:74

614. fatty acid transport via diffusion
   (15Z)-tetracosenoate [extracellular space] ⇌ (15Z)-tetracosenoate [cytoplasm]

615. Amino acid transporter ATB0+ Facilitated diffusion
   beta-alanine [cytoplasm] ⇌ beta-alanine [extracellular space]

616. transport of beta alanine into the intestinal cells by beta transport system
   beta-alanine [extracellular space] + chloride [extracellular space] + 2 sodium(1+) [extracellular space] → beta-alanine [cytoplasm] + chloride [cytoplasm] + 2 sodium(1+) [cytoplasm]
   Genes: HGNC:11052

617. transport of taurine into the intestinal cells by beta transport system
   chloride [extracellular space] + 2 sodium(1+) [extracellular space] + taurine [extracellular space] → chloride [cytoplasm] + 2 sodium(1+) [cytoplasm] + taurine [cytoplasm]
   Genes: HGNC:11052

Subsystem: Transport, extracellular